One subsystem of Path2Models BMID000000140341, a genome-scale metabolic model of Yersinia pestis biovar Microtus str. 91001: 18 reactions and 16 genes.
The model assigns no subsystems; reactions are grouped by the KEGG pathway of their KEGG reaction, so a group may be only a fragment of its pathway. Arrows are two-way because the pipeline did not curate directions.

1. acetyl-CoA:acetoacetyl-CoA C-acetyltransferase (thioester-hydrolysing, carboxymethyl-forming), EC 2.3.3.10, 4.1.3.5
   H(+) + CoA + (3S)-3-hydroxy-3-methylglutaryl-CoA(5-) <=> acetoacetyl-CoA(4-) + H2O + acetyl-CoA(4-)  (intracellular)
   Genes: YP_1349
   KEGG R01978

2. acetyl-CoA:propanoyl-CoA 2-C-acetyltransferase, EC 2.3.1.16, 2.3.1.9
   CoA + 2-methylacetoacetyl-CoA(4-) <=> acetyl-CoA(4-) + propionyl-CoA(4-)  (intracellular)
   Genes: YP_2418 or YP_3281
   KEGG R00927

3. (S)-Methylmalonate semialdehyde:NAD+ oxidoreductase (CoA-propanoylating), EC 1.2.1.27
   CoA + NAD(+) + (S)-methylmalonate semialdehyde <=> NADH(2-) + CO(2) + propionyl-CoA(4-)  (intracellular)
   Genes: YP_1137
   KEGG R00935

4. R07603, EC 1.2.4.4
   2 H(+) + (S)-3-methyl-2-oxovalerate + Thiamine diphosphate <=> CO(2) + 2-Methyl-1-hydroxybutyl-TPP  (intracellular)
   Genes: YP_0268 or YP_3131
   KEGG R07603

5. R07604, EC 1.2.4.4
   H(+) + [Dihydrolipoyllysine-residue (2-methylpropanoyl)transferase] S-(2-methylbutanoyl)dihydrolipoyllysine + Thiamine diphosphate <=> 2-Methyl-1-hydroxybutyl-TPP + Enzyme N6-(lipoyl)lysine  (intracellular)
   Genes: YP_0268 or YP_3131
   KEGG R07604

6. enzyme N6-(dihydrolipoyl)lysine:NAD+ oxidoreductase, EC 1.8.1.4
   H(+) + NADH(2-) + Enzyme N6-(lipoyl)lysine <=> dihydrolipoylprotein + NAD(+)  (intracellular)
   Genes: YP_0268 or YP_3131 or YP_1042 or YP_1043 or YP_0265 or YP_0266
   KEGG R07618

7. (S)-2-methylbutanoyl-CoA:enzyme N6-(dihydrolipoyl)lysine S-(2-methylbutanoyl)transferase, EC 2.3.1.168
   dihydrolipoylprotein + 2-methylbutanoyl-CoA <=> CoA + [Dihydrolipoyllysine-residue (2-methylpropanoyl)transferase] S-(2-methylbutanoyl)dihydrolipoyllysine  (intracellular)
   Genes: YP_0268 or YP_3131
   KEGG R03174

8. 3-Hydroxy-2-methylpropanoate:NAD+ oxidoreductase, EC 1.1.1.31, 1.1.1.35
   3-hydroxy-2-isobutyrate + NAD(+) <=> H(+) + NADH(2-) + (S)-methylmalonate semialdehyde  (intracellular)
   Genes: YP_2417 or YP_3282 or YP_3899
   KEGG R05066

9. (2S,3S)-3-hydroxy-2-methylbutanoyl-CoA:NAD+ oxidoreductase, EC 1.1.1.178, 1.1.1.35
   H(+) + NADH(2-) + 2-methylacetoacetyl-CoA(4-) <=> (2S,3S)-3-hydroxy-2-methylbutanoyl-CoA(4-) + NAD(+)  (intracellular)
   Genes: YP_2417 or YP_3282
   KEGG R04203

10. (2S,3S)-3-Hydroxy-2-methylbutanoyl-CoA hydro-liase, EC 4.2.1.17
   H2O + 2-methylbut-2-enoyl-CoA <=> (2S,3S)-3-hydroxy-2-methylbutanoyl-CoA(4-)  (intracellular)
   Genes: YP_2417 or YP_3282
   KEGG R04204

11. L-leucine:NAD+ oxidoreductase (deaminating), EC 1.4.1.9
   H(+) + NADH(2-) + NH4(+) + 4-methyl-2-oxopentanoate <=> L-leucine zwitterion + H2O + NAD(+)  (intracellular)
   Genes: YP_3149
   KEGG R01088

12. L-Leucine:2-oxoglutarate aminotransferase, EC 2.6.1.42, 2.6.1.6, 2.6.1.67
   4-methyl-2-oxopentanoate + L-glutamate <=> L-leucine zwitterion + 2-oxoglutarate  (intracellular)
   Genes: YP_3149
   KEGG R01090

13. L-Valine:2-oxoglutarate aminotransferase, EC 2.6.1.42, 2.6.1.6
   3-methyl-2-oxobutanoate + L-glutamate <=> L-valine zwitterion + 2-oxoglutarate  (intracellular)
   Genes: YP_3149 or YP_2369 or YP_3991
   KEGG R01214

14. L-Isoleucine:2-oxoglutarate aminotransferase, EC 2.6.1.42, 2.6.1.67
   2-oxoglutarate + L-isoleucine zwitterion <=> (S)-3-methyl-2-oxovalerate + L-glutamate  (intracellular)
   Genes: YP_3149
   KEGG R02199

15. L-Isoleucine:oxygen oxidoreductase (deaminating), EC 1.4.3.2
   H2O + L-isoleucine zwitterion + dioxygen <=> NH4(+) + hydrogen peroxide + (S)-3-methyl-2-oxovalerate  (intracellular)
   Genes: YP_3149
   KEGG R02197

16. L-Valine:NAD+ oxidoreductase(deaminating), EC 1.4.1.23, 1.4.1.9
   H(+) + NADH(2-) + NH4(+) + 3-methyl-2-oxobutanoate <=> L-valine zwitterion + H2O + NAD(+)  (intracellular)
   Genes: YP_2369 or YP_3149 or YP_3991
   KEGG R01434

17. 3-Hydroxyisopentyl-CoA hydro-lyase, EC 4.2.1.17
   H2O + 3-methylbut-2-enoyl-CoA <=> 3-hydroxyisovaleryl-CoA  (intracellular)
   Genes: YP_2417 or YP_3282
   KEGG R04137

18. (S)-3-Hydroxyisobutyryl-CoA hydro-lyase, EC 4.2.1.17
   H2O + methacrylyl-CoA <=> (S)-3-hydroxyisobutyryl-CoA  (intracellular)
   Genes: YP_2417 or YP_3282
   KEGG R04224

Subsystem: Valine, leucine and isoleucine degradation